Threonine and Lysine Metabolism in Prevotella intermedia ATCC 25611 DSM 20706
Subsystem of EMBL GEMs Prevotella intermedia ATCC 25611 DSM 20706, a genome-scale metabolic model of Prevotella intermedia ATCC 25611 DSM 20706. It holds 8 reactions and 4 genes.
The model file names no subsystems; reactions are grouped by the subsystem or pathway that their identifiers have in BiGG, VMH, KEGG or MetaCyc, so a group may be only a fragment of its pathway.

1. Aspartate-semialdehyde dehydrogenase, EC 1.2.1.11
   L-Aspartate 4-semialdehyde + NADP+ + Phosphate <=> 4-Phospho-L-aspartate + H+ + NADPH  (cytosol)
   Genes: BWX39_RS03415 [WP_028904910_1]

2. Aspartate kinase, EC 2.7.2.4
   L-Aspartate + ATP <=> 4-Phospho-L-aspartate + ADP  (cytosol)
   Genes: BWX39_RS05025 [WP_028904654_1]

3. L-allo-threonine dehydrogenase, EC 1.1.1.381
   L-Allo-threonine + NADP+ <=> L-2-Amino-3-oxobutanoate + H+ + NADPH  (cytosol)
   Genes: BWX39_RS10160 [WP_028905232_1]

4. Dihydrodipicolinate synthase
   L-Aspartate 4-semialdehyde + Pyruvate => 2,3-Dihydrodipicolinate + H+ + 2 H2O  (cytosol)
   Genes: dapA [WP_028905020_1]

5. Succinyl-diaminopimelate desuccinylase, EC 3.5.1.18
   H2O + N-Succinyl-LL-2,6-diaminoheptanedioate => LL-2,6-Diaminoheptanedioate + Succinate  (cytosol)

6. Diaminopimelate epimerase, EC 5.1.1.7
   LL-2,6-Diaminoheptanedioate <=> Meso-2,6-Diaminoheptanedioate  (cytosol)

7. Succinyldiaminopimelate transaminase, EC 2.6.1.17
   2-Oxoglutarate + N-Succinyl-LL-2,6-diaminoheptanedioate <=> L-Glutamate + N-Succinyl-2-L-amino-6-oxoheptanedioate  (cytosol)

8. Tetrahydrodipicolinate succinylase, EC 2.3.1.117
   H2O + Succinyl-CoA + 2,3,4,5-Tetrahydrodipicolinate => CoA + N-Succinyl-2-L-amino-6-oxoheptanedioate  (cytosol)